Generated by homology with MetaCyc database (JunGeng/Microbiota-D3): coenzyme A biosynthesis I (prokaryotic)
Organism: Bacteroides fragilis YCH46
3 reactions and 2 genes.

reaction | equation | compartment | EC | gene rule | PMID
phosphopantothenoylcysteine synthetase | (R)-4'-phosphopantothenate + CTP + L-cysteine → CMP + diphosphate + H+ + (R)-4'-phosphopantothenoyl-L-cysteine | system | 6.3.2.5 | YP_100261.1 | -
phosphopantothenoylcysteine decarboxylase;4'-phosphopantothenoylcysteine decarboxylase | H+ + (R)-4'-phosphopantothenoyl-L-cysteine → CO2 + 4'-phosphopantetheine | system | 4.1.1.36 | YP_100261.1 | -
4'-phosphopantetheine adenylyltransferase;pantetheine-phosphate adenylyltransferase;4'-phosphopantotheine adenylyltransferase | ATP + 4'-phosphopantetheine + H+ → 3'-dephospho-CoA + diphosphate | system | 2.7.7.3 | YP_101817.1 | -

Genes: YP_100261.1, YP_101817.1